(S)-propane-1,2-diol degradation in an organism or community that the file does not name
Subsystem of B22L (wtscott31/megasphaera-mjr8396c-gem), a genome-scale metabolic model of an organism or community that the file does not name. It holds 23 reactions and 8 genes.

1. ATP:acetate phosphotransferase (rxn00225_c0), EC 2.7.2.1
   ATP + Acetate <=> ADP + Acetylphosphate  (cytosol)
   Genes: NZ_CP007443_1_546 or NZ_CP007443_1_739
   KEGG R00315; MetaNetX MNXR95269

2. Ethanol:NAD+ oxidoreductase (rxn00543_c0), EC 1.1.1.1
   NAD + Ethanol <=> H+ + NADH + Acetaldehyde  (cytosol)
   Genes: NZ_CP007443_1_328 or NZ_CP007443_1_411
   KEGG R00754; MetaNetX MNXR95725

3. propanoyl-CoA:phosphate propanoyltransferase (rxn00670_c0), EC 2.3.1.222
   Phosphate + Propionyl-CoA <=> CoA + Propionyl phosphate  (cytosol)
   Genes: NZ_CP007443_1_738
   KEGG R00921; MetaNetX MNXR102416

4. ATP:propanoate phosphotransferase (rxn00985_c0), EC 2.7.2.15, 2.7.2.1
   ATP + Propionate <=> ADP + Propionyl phosphate  (cytosol)
   Genes: NZ_CP007443_1_546 or NZ_CP007443_1_739
   KEGG R01353; MetaNetX MNXR106946

5. Glycerol:NAD+ oxidoreductase (rxn00763_c0), EC 1.1.1.1
   NAD + Glycerol <=> H+ + NADH + D-Glyceraldehyde  (cytosol)
   Genes: NZ_CP007443_1_1222 or NZ_CP007443_1_1645 or NZ_CP007443_1_328 or NZ_CP007443_1_411 or NZ_CP007443_1_935
   KEGG R01036; MetaNetX MNXR95709

6. ATP:butanoate 1-phosphotransferase (rxn01236_c0), EC 2.7.2.7, 2.7.2.1, 2.7.2.15, 2.7.2.14
   ATP + Butyrate <=> ADP + Butanoylphosphate  (cytosol)
   KEGG R01688; MetaNetX MNXR107122

7. Retinol:NAD+ oxidoreductase (rxn01530_c0), EC 1.1.1.1
   NAD + Retinol <=> H+ + NADH + Retinal  (cytosol)
   Genes: NZ_CP007443_1_328 or NZ_CP007443_1_411
   KEGG R02124; MetaNetX MNXR103439

8. (R)-Mevalonate:NAD+ oxidoreductase (rxn01608_c0), EC 1.1.1.1
   NADH + Mevaldate => NAD + Mevalonic acid  (cytosol)
   Genes: NZ_CP007443_1_328 or NZ_CP007443_1_411
   KEGG R02246; MetaNetX MNXR107403

9. Propane-1,3-diol:NAD+ 1-oxidoreductase (rxn01710_c0), EC 1.1.1.1
   H+ + NADH + Propanal <=> NAD + Optal  (cytosol)
   Genes: NZ_CP007443_1_328 or NZ_CP007443_1_411
   KEGG R02377; MetaNetX MNXR95727

10. Phenylethylalcohol:NAD+ oxidoreductase (rxn01902_c0), EC 1.1.1.1
   NAD + 2-phenylethanol <=> H+ + NADH + alpha-Tolualdehyde  (cytosol)
   Genes: NZ_CP007443_1_328 or NZ_CP007443_1_411
   KEGG R02611; MetaNetX MNXR95722

11. ATP:branched-chain-fatty-acid 1-phosphotransferase (rxn02812_c0), EC 2.7.2.7, 2.7.2.1, 2.7.2.15, 2.7.2.14
   H+ + ATP + Isobutyrate <=> ADP + 2-Methylpropionyl phosphate  (cytosol)
   KEGG R04002; MetaNetX MNXR108581

12. 4-Hydroxyphenylethanol:NAD+ oxidoreductase (rxn02996_c0), EC 1.1.1.1
   NAD + Tyrosol <=> H+ + NADH + 4-Hydroxyphenylacetaldehyde  (cytosol)
   Genes: NZ_CP007443_1_328 or NZ_CP007443_1_411
   KEGG R04304; MetaNetX MNXR108795

13. rxn03282 (rxn03282_c0), EC 1.1.1.1
   NAD + 5beta-Cholestane-3alpha,7alpha,26-triol <=> H+ + NADH + 3alpha,7alpha-Dihydroxy-5beta-cholestan-26-al  (cytosol)
   Genes: NZ_CP007443_1_328 or NZ_CP007443_1_411
   KEGG R04805; MetaNetX MNXR109129

14. 3,4-Dihydroxyphenylethyleneglycol:NAD+ oxidoreductase (rxn03333_c0), EC 1.1.1.1
   NAD + 3,4-Dihydroxyphenylethyleneglycol <=> H+ + NADH + 3,4-Dihydroxymandelaldehyde  (cytosol)
   Genes: NZ_CP007443_1_328 or NZ_CP007443_1_411
   KEGG R04880; MetaNetX MNXR94833

15. 3-Methylbutanol:NAD(P) oxidoreductase (rxn03955_c0), EC 1.1.1.1
   NAD + Isoamyl alcohol <=> H+ + NADH + 3-Methylbutanal  (cytosol)
   Genes: NZ_CP007443_1_328 or NZ_CP007443_1_411
   MetaNetX MNXR95720

16. 1-hydroxymethylnaphthalene:NAD+ oxidoreductase (rxn04726_c0), EC 1.1.1.1
   NAD + 1-Naphthalenemethanol <=> H+ + NADH + 1-Naphthaldehyde  (cytosol)
   Genes: NZ_CP007443_1_328 or NZ_CP007443_1_411
   KEGG R06917; MetaNetX MNXR110642

17. (2-naphthyl)methanol:NAD+ oxidoreductase (rxn04736_c0), EC 1.1.1.1
   NAD + (2-Naphthyl)methanol <=> H+ + NADH + 2-Naphthaldehyde  (cytosol)
   Genes: NZ_CP007443_1_328 or NZ_CP007443_1_411
   KEGG R06927; MetaNetX MNXR110652

18. Trichloroethanol:NAD+ oxidoreductase (rxn04908_c0), EC 1.1.1.1
   H+ + NADH + Chloral hydrate => H2O + NAD + Trichloroethanol  (cytosol)
   Genes: NZ_CP007443_1_328 or NZ_CP007443_1_411
   KEGG R07105; MetaNetX MNXR110813

19. alcophosphamide:NAD+ oxidoreductase (rxn11809_c0), EC 1.1.1.1
   H+ + NADH + Aldophosphamide <=> NAD + Alcophosphamide  (cytosol)
   Genes: NZ_CP007443_1_328 or NZ_CP007443_1_411
   KEGG R08281; MetaNetX MNXR111836

20. 2-phenyl-1,3-propanediol monocarbamate:NAD+ oxidoreductase (rxn11834_c0), EC 1.1.1.1
   NAD + 2-Phenyl-1,3-propanediol monocarbamate <=> H+ + NADH + 3-Carbamoyl-2-phenylpropionaldehyde  (cytosol)
   Genes: NZ_CP007443_1_328 or NZ_CP007443_1_411
   KEGG R08306; MetaNetX MNXR111858

21. 4-hydroxy-5-phenyltetrahydro-1,3-oxazin-2-one:NAD+ oxidoreductase (rxn11838_c0), EC 1.1.1.1
   NAD + 4-Hydroxy-5-phenyltetrahydro-1,3-oxazin-2-one <=> H+ + NADH + 5-Phenyl-1,3-oxazinane-2,4-dione  (cytosol)
   Genes: NZ_CP007443_1_328 or NZ_CP007443_1_411
   KEGG R08310; MetaNetX MNXR111862

22. trans-3-Chloro-2-propene-1-ol:NAD+ oxidoreductase (rxn14054_c0), EC 1.1.1.1
   NAD + trans-3-Chloro-2-propene-1-ol <=> H+ + NADH + 3-Chloroallyl aldehyde  (cytosol)
   Genes: NZ_CP007443_1_328 or NZ_CP007443_1_411
   KEGG R05233; MetaNetX MNXR109409

23. cis-3-Chloro-2-propene-1-ol:NAD+ oxidoreductase (rxn14089_c0), EC 1.1.1.1
   NAD + cis-3-Chloro-2-propene-1-ol <=> H+ + NADH + cis-3-Chloroallyl aldehyde  (cytosol)
   Genes: NZ_CP007443_1_328 or NZ_CP007443_1_411
   KEGG R05234; MetaNetX MNXR109410

Genes: NZ_CP007443_1_546, NZ_CP007443_1_739, NZ_CP007443_1_328, NZ_CP007443_1_411, NZ_CP007443_1_738, NZ_CP007443_1_1222, NZ_CP007443_1_1645, NZ_CP007443_1_935